One subsystem of SRR9206407.asm1 (Gibbons-Lab/2021_microbiome_course_data), a genome-scale metabolic model of an organism or community that the file does not name: 8 reactions and 7 genes.
The model file names no subsystems; reactions are grouped by the subsystem or pathway that their identifiers have in BiGG, VMH, KEGG or MetaCyc, so a group may be only a fragment of its pathway.

reaction | equation | compartment | EC | gene rule | PMID
Adenylate kinase (d form) | DAMP + DATP <-> 2 DADP | cytosol | - | k141_61_28 | -
ADPglucose diphosphatase | ADPglucose + H2O -> AMP + D-Glucose 1-phosphate + 2 H+ | cytosol | 3.6.1.13, 3.6.1.21, 3.6.1.9 | - | -
3'-Phospho-5'-adenylyl sulfate 3'-phosphohydrolase | H2O + 3'-Phosphoadenylyl sulfate -> Adenosine 5'-phosphosulfate + Phosphate | cytosol | 3.1.3.7 | k141_5_13 | -
Adenylate kinase | CMP + CTP <-> 2 CDP | cytosol | - | k141_61_28 | -
Adenylate kinase | CTP + DCMP <-> CDP + DCDP | cytosol | - | k141_61_28 | -
Nucleoside-diphosphatase (dUDP) | DUDP + H2O -> DUMP + H+ + Phosphate | cytosol | 3.6.1.23 | k141_64_24 | -
Nucleoside-diphosphate kinase (ATP dIDP) | ATP + DIDP; 2'-deoxyinosine-5'-diphosphate(3-) <-> ADP + DITP(4-) | cytosol | 2.7.4.6 | k141_61_28 or k141_7_49 | -
Sulfate adenylyltransferase | ATP + H+ + Sulfate -> Adenosine 5'-phosphosulfate + Diphosphate | cytosol | 2.7.7.4 | k141_5_16 or (k141_5_17 and k141_5_18) | -

Genes: k141_61_28, k141_5_13, k141_64_24, k141_7_49, k141_5_16, k141_5_17, k141_5_18

Subsystem: Nucleotides